Carotenoid biosynthesis in Pedobacter heparinus (strain ATCC 13125 / DSM 2366 / NCIB 9290)
Subsystem of Path2Models BMID000000140907, a genome-scale metabolic model of Pedobacter heparinus (strain ATCC 13125 / DSM 2366 / NCIB 9290). It holds 17 reactions and 4 genes.
The model assigns no subsystems; reactions are grouped by the KEGG pathway of their KEGG reaction, so a group may be only a fragment of its pathway. Arrows are two-way because the pipeline did not curate directions.

1. alpha-cryptoxanthin,NADH:oxygen 3-oxidoreductase, EC 1.14.13.129
   H2O + lutein + NAD(+) <-> H(+) + NADH(2-) + alpha-cryptoxanthin + dioxygen  (intracellular)
   Genes: Phep_2089
   KEGG R07851

2. echinenone,NADH:oxygen 3'-oxidoreductase, EC 1.14.13.129
   H2O + 3'-hydroxyechinenone + NAD(+) <-> H(+) + NADH(2-) + echinenone + dioxygen  (intracellular)
   Genes: Phep_2089
   KEGG R07561

3. echinenone,NADH:oxygen 3-oxidoreductase, EC 1.14.13.129
   H2O + 3-hydroxyechinenone + NAD(+) <-> H(+) + NADH(2-) + echinenone + dioxygen  (intracellular)
   Genes: Phep_2089
   KEGG R07562

4. canthaxanthin,NADH:oxygen 3-oxidoreductase, EC 1.14.13.129
   H2O + adonirubin + NAD(+) <-> H(+) + NADH(2-) + canthaxanthin + dioxygen  (intracellular)
   Genes: Phep_2089
   KEGG R07568

5. phoenicoxanthin,NADH:oxygen 3'-oxidoreductase, EC 1.14.13.129
   H2O + astaxanthin + NAD(+) <-> H(+) + NADH(2-) + adonirubin + dioxygen  (intracellular)
   Genes: Phep_2089
   KEGG R07572

6. 3'-hydroxyechinenone,NADH:oxygen 3-oxidoreductase, EC 1.14.13.129
   H2O + adonixanthin + NAD(+) <-> H(+) + NADH(2-) + 3'-hydroxyechinenone + dioxygen  (intracellular)
   Genes: Phep_2089
   KEGG R07569

7. 3-hydroxyechinenone,NADH:oxygen 3'-oxidoreductase, EC 1.14.13.129
   H2O + adonixanthin + NAD(+) <-> H(+) + NADH(2-) + dioxygen + 3-hydroxyechinenone  (intracellular)
   Genes: Phep_2089
   KEGG R07570

8. beta-cryptoxanthin,NADH:oxygen 3'-oxidoreductase, EC 1.14.13.129
   H2O + zeaxanthin + NAD(+) <-> H(+) + NADH(2-) + beta-cryptoxanthin + dioxygen  (intracellular)
   Genes: Phep_2089
   KEGG R07559

9. beta-carotene,NADH:oxygen 3-oxidoreductase, EC 1.14.13.129
   beta-cryptoxanthin + H2O + NAD(+) <-> H(+) + NADH(2-) + dioxygen + all-trans-beta-carotene  (intracellular)
   Genes: Phep_2089
   KEGG R07558

10. alpha-carotene,NADH:oxygen 3-oxidoreductase, EC 1.14.13.129
   H2O + NAD(+) + zeinoxanthin <-> H(+) + NADH(2-) + alpha-carotene + dioxygen  (intracellular)
   Genes: Phep_2089
   KEGG R07530

11. Neurosporene, hydrogen-donor:oxygen oxidoreductase, EC 1.3.5.6, 1.3.99.26, 1.3.99.30, 1.3.99.31
   2 H2O + lycopene + an oxidized electron acceptor <-> AH2 + dioxygen + neurosporene  (intracellular)
   Genes: Phep_2093
   KEGG R04800

12. 15-cis-phytoene:acceptor oxidoreductase, EC 1.3.99.-, 1.3.99.28, 1.3.99.29, 1.3.99.30, 1.3.99.31
   15-cis-phytoene + an oxidized electron acceptor <-> all-trans-phytofluene + AH2  (intracellular)
   Genes: Phep_2093 or MetaCyc_GHL9_2114_MONOMER
   KEGG R09692

13. 15-cis-phytoene:acceptor oxidoreductase, EC 1.3.5.5, 1.3.99.-, 1.3.99.28, 1.3.99.29, 1.3.99.30, 1.3.99.31
   all-trans-zeta-carotene + AH2 <-> all-trans-phytofluene + an oxidized electron acceptor  (intracellular)
   Genes: Phep_2093
   KEGG R04787

14. zeta-Carotene, hydrogen-donor:oxygen oxidoreductase, EC 1.3.5.6, 1.3.99.26, 1.3.99.28, 1.3.99.30, 1.3.99.31
   2 H2O + an oxidized electron acceptor + neurosporene <-> all-trans-zeta-carotene + AH2 + dioxygen  (intracellular)
   Genes: Phep_2093
   KEGG R04798

15. Geranylgeranyl-diphosphate:geranylgeranyl-diphosphate geranylgeranyltransferase, EC 2.5.1.32, 2.5.1.99
   2 Geranylgeranyl diphosphate <-> diphosphate(3-) + (1R,2R,3R)-prephytoene diphosphate  (intracellular)
   KEGG R02065

16. prephytoene diphosphate:geranylgeranyl-diphosphate geranylgeranyltransferase, EC 2.5.1.32, 2.5.1.99
   diphosphate(3-) + all-trans-phytoene <-> (1R,2R,3R)-prephytoene diphosphate  (intracellular)
   Genes: MetaCyc_GHL9_2113_MONOMER
   KEGG R07270

17. prephytoene diphosphate:geranylgeranyl-diphosphate geranylgeranyltransferase, EC 2.5.1.32
   diphosphate(3-) + 15-cis-phytoene <-> (1R,2R,3R)-prephytoene diphosphate  (intracellular)
   KEGG R04218